YH_bin_27_pep (JianfengLiu1/Biohydrogen_GEMs_iMeta): Nucleotide Metabolism
Organism: an organism or community that the file does not name
16 reactions and 8 genes.
The model file names no subsystems; reactions are grouped by the subsystem or pathway that their identifiers have in BiGG, VMH, KEGG or MetaCyc, so a group may be only a fragment of its pathway.

reaction | equation | compartment | EC | gene rule | PMID
Adenylate kinase (Inorganic triphosphate) | AMP + Inorganic triphosphate ⇌ ADP + Diphosphate | cytosol | 2.7.4.3 | YH_bin_27_GM000548 | -
Adenylate kinase (Inorganic triphosphate) | AMP + Inorganic triphosphate ⇌ ADP + Diphosphate | cytosol | - | YH_bin_27_GM000548 | -
NCAIR synthetase and NCAIR mutase | 5-amino-1-(5-phospho-D-ribosyl)imidazole + ATP + Bicarbonate → 5-amino-1-(5-phospho-D-ribosyl)imidazole-4-carboxylate + ADP + H+ + Phosphate | cytosol | - | YH_bin_27_GM001000 | -
Carbamate kinase | ATP + CO2 + Ammonium → ADP + Carbamoyl phosphate + 2 H+ | cytosol | - | YH_bin_27_GM000830 or YH_bin_27_GM000969 | -
CMP deaminase | CMP + H2O + H+ → Ammonium + UMP | cytosol | 3.5.4.12 | YH_bin_27_GM001408 | -
CTP synthase  NH3 | ATP + Ammonium + UTP → ADP + CTP + 2 H+ + Phosphate | cytosol | 6.3.4.2 | YH_bin_27_GM002055 | -
Deoxyuridine phosphorylase | Deoxyuridine + Phosphate ⇌ 2-Deoxy-D-ribose 1-phosphate + Uracil | cytosol | - | YH_bin_27_GM000517 | -
Nucleoside triphosphate pyrophosphorylase (xtp) | H2O + XTP → Diphosphate + Xanthosine 5'-phosphate + H+ | cytosol | - | YH_bin_27_GM001688 | -
Nucleoside triphosphate pyrophosphorylase (dgtp) | DGTP + H2O → DGMP + Diphosphate + H+ | cytosol | - | YH_bin_27_GM001688 | -
Nucleoside triphosphate pyrophosphorylase (gtp) | GTP + H2O → GMP + Diphosphate + H+ | cytosol | - | YH_bin_27_GM001688 | -
Nucleoside triphosphate pyrophosphorylase (utp) | H2O + UTP → Diphosphate + UMP + H+ | cytosol | - | YH_bin_27_GM001688 | -
Nucleoside triphosphate pyrophosphorylase (itp) | H2O + ITP → IMP + Diphosphate + H+ | cytosol | - | YH_bin_27_GM001688 | -
Pyrimidine-nucleoside phosphorylase (cytosine) | Cytidine + Phosphate ⇌ Cytosine + Alpha-D-Ribose 1-phosphate | cytosol | - | YH_bin_27_GM000517 | -
Pyrimidine-nucleoside phosphorylase (uracil) | Phosphate + Uridine → Alpha-D-Ribose 1-phosphate + Uracil | cytosol | - | YH_bin_27_GM000517 | -
Dihydoorotic acid dehydrogenase NAD | (S)-Dihydroorotate + NAD+ → H+ + NADH + Orotate | cytosol | - | - | -
NAD kinase dTTP | DTTP + NAD+ ⇌ DTDP + H+ + NADP+ | cytosol | - | - | -